One subsystem of 682148.3 (emmamglass/bacterialvaginosis_interactions), a genome-scale metabolic model of Gardnerella vaginalis 5-1: 12 reactions and 16 genes.
The model file names no subsystems; reactions are grouped by the subsystem or pathway that their identifiers have in BiGG, VMH, KEGG or MetaCyc, so a group may be only a fragment of its pathway.
Gene identifiers with a prefix, such as gva:HMPREF0424_0465, appear to be sequence matches in KEGG and can belong to other species.

1. Aspartate Racemase, EC 5.1.1.13
   L-Aspartate ⇌ D-Aspartate  (cytosol)
   Genes: gva:HMPREF0424_0465

2. ALT, EC 2.6.1.2
   2-Oxoglutarate + L-Alanine ⇌ Pyruvate + L-Glutamate  (cytosol)
   Genes: gva:HMPREF0424_0819 or gva:HMPREF0424_1311

3. GOGAT, EC 1.4.1.13
   NADP + 2 L-Glutamate ⇌ NADPH + 2-Oxoglutarate + L-Glutamine + H+  (cytosol)
   Genes: dms:E8L03_11935 or mcg:GL4_3123

4. Glutamate Dehydrogenase 2, EC 1.4.1.3, 1.4.1.4
   H2O + NADP + L-Glutamate ⇌ NADPH + NH3 + 2-Oxoglutarate + H+  (cytosol)
   Genes: dms:E8L03_11935 or mcg:GL4_3123

5. 2-oxoglutarate-glutamate aminotransferase, EC 2.6.1.1
   2-Oxoglutarate + L-Aspartate ⇌ L-Glutamate + Oxaloacetate  (cytosol)
   Genes: gva:HMPREF0424_1220

6. Glutamate-Ammonia Ligase, EC 6.3.1.2
   ATP + NH3 + L-Glutamate → ADP + Phosphate + L-Glutamine + H+  (cytosol)
   Genes: gva:HMPREF0424_1140 or gva:HMPREF0424_1112

7. GLUN, EC 3.5.1.2, 3.5.1.38, 6.3.5.4
   H2O + L-Glutamine → NH3 + L-Glutamate  (cytosol)
   Genes: gva:HMPREF0424_0917 or gva:HMPREF0424_0918 or haxi:HAALTHF_04080n

8. Glucosamine--Fructose-6-Phosphate Aminotransferase (Isomerizing), EC 2.6.1.16
   L-Glutamine + D-fructose-6-phosphate ⇌ L-Glutamate + D-Glucosamine phosphate  (cytosol)
   Genes: gva:HMPREF0424_1065

9. AS, EC 6.3.5.4
   H2O + ATP + L-Aspartate + L-Glutamine → PPi + AMP + L-Glutamate + 2 H+ + L-Asparagine  (cytosol)
   Genes: gva:HMPREF0424_0474

10. ASNN, EC 3.5.1.1, 3.5.1.38
   L-Asparagine + H2O → NH3 + L-Aspartate  (cytosol)
   Genes: frc:KX01_641

11. ARGSS, EC 6.3.4.5
   Citrulline + ATP + L-Aspartate → L-Argininosuccinate + PPi + AMP + 2 H+  (cytosol)
   Genes: gva:HMPREF0424_0674

12. 2-(Nomega-L-arginino)succinate arginine-lyase (fumarate-forming), EC 4.3.2.1
   L-Argininosuccinate ⇌ L-Arginine + Fumarate  (cytosol)
   Genes: gva:HMPREF0424_0675

Subsystem: Alanine, aspartate and glutamate metabolism